Cardiolipin Biosynthesis CL(16:0/a-17:0/a-25:0/a-25:0) (SMP0208432)

Organism: Homo sapiens
Category: Metabolic

Summary:
Cardiolipin (CL) is an important component of the inner mitochondrial membrane where it constitutes about 20% of the total lipid composition. It is essential for the optimal function of numerous enzymes that are involved in mitochondrial energy metabolism (Wikipedia). Cardiolipin biosynthesis occurs mainly in the mitochondria, but there also exists an alternative synthesis route for CDP-diacylglycerol that takes place in the endoplasmic reticulum. This second route may supplement this pathway. All membrane-localized enzymes are coloured dark green in the image. First, dihydroxyacetone phosphate (or glycerone phosphate) from glycolysis is used by the cytosolic enzyme glycerol-3-phosphate dehydrogenase [NAD(+)] to synthesize sn-glycerol 3-phosphate. Second, the mitochondrial outer membrane enzyme glycerol-3-phosphate acyltransferase esterifies an acyl-group to the sn-1 position of sn-glycerol 3-phosphate to form 1-acyl-sn-glycerol 3-phosphate (lysophosphatidic acid or LPA). Third, the enzyme 1-acyl-sn-glycerol-3-phosphate acyltransferase converts LPA into phosphatidic acid (PA or 1,2-diacyl-sn-glycerol 3-phosphate) by esterifying an acyl-group to the sn-2 position of the glycerol backbone. PA is then transferred to the inner mitochondrial membrane to continue cardiolipin synthesis. Fourth, magnesium-dependent phosphatidate cytidylyltransferase catalyzes the conversion of PA into CDP-diacylglycerol. Fifth, CDP-diacylglycerol--glycerol-3-phosphate 3-phosphatidyltransferase synthesizes phosphatidylglycerophosphate (PGP). Sixth, phosphatidylglycerophosphatase and protein-tyrosine phosphatase dephosphorylates PGP to form phosphatidylglycerol (PG). Last, cardiolipin synthase catalyzes the synthesis of cardiolipin by transferring a phosphatidyl group from a second CDP-diacylglycerol to PG. It requires a divalent metal cation cofactor.

Reactions among these elements:
1. Dihydroxyacetone phosphate + NADH => Glycerol 3-phosphate + NAD; catalyst: Glycerol-3-phosphate dehydrogenase [NAD(+)], cytoplasmic (GPD1)

Proteins:
Glycerol-3-phosphate dehydrogenase [NAD(+)], cytoplasmic (GPD1, P21695); 1-Acyl-sn-glycerol-3-phosphate acyltransferase epsilon (AGPAT5, Q9NUQ2); Phosphatidate cytidylyltransferase 2 (CDS2, O95674); CDP-diacylglycerol--glycerol-3-phosphate 3-phosphatidyltransferase, mitochondrial (PGS1, Q32NB8); Phosphatidylglycerophosphatase and protein-tyrosine phosphatase 1 (PTPMT1, Q8WUK0); Cardiolipin synthase (CRLS1, Q9UJA2); Glycerol-3-phosphate acyltransferase

Genes in the diagram:
GPAM

Metabolites:
Anteisoheptadecanoyl-CoA; CDP-DG(a-25:0/a-25:0); Coenzyme A; Cytidine monophosphate; Cytidine triphosphate; Dihydroxyacetone phosphate; Glycerol 3-phosphate; Hydrogen Ion; LysoPA(16:0/0:0); NAD; NADH; PG(16:0/16:0); Phosphate; Pyrophosphate; Water

References:
PMID 16678169, PMID 21173190, PMID 22409430, PMID 18238778, PMID 16460752, PMID 24549054, PMID 7772607, PMID 14702039, PMID 17974005